One subsystem of SRR9220208.asm1 (Gibbons-Lab/2021_microbiome_course_data), a genome-scale metabolic model of an organism or community that the file does not name: 6 reactions and 4 genes.
The model file names no subsystems; reactions are grouped by the subsystem or pathway that their identifiers have in BiGG, VMH, KEGG or MetaCyc, so a group may be only a fragment of its pathway.

- ATP [cytosol] + Fe(III)dicitrate [periplasm] + H2O [cytosol] → ADP [cytosol] + Fe(III)dicitrate [cytosol] + H+ [cytosol] + Phosphate [cytosol]. Iron transport from ferric dicitrate via ABC system  periplasm, encoded by k141_2_1 or (k141_57_58 and k141_82_8).
- 2 Citrate + Iron (Fe3+) ⇌ Fe(III)dicitrate in the cytosol. Ferric dicitrate chelation, spontaneous (no gene).
- Ferrypyoverdine P putida KT2440 specific [extracellular space] + H+ [periplasm] → Ferrypyoverdine P putida KT2440 specific [periplasm] + H+ [cytosol]. Ferrypioverdine  Pputida specific  Ton dependent transport, no gene assigned.
- 2 Ferrypyoverdine P putida KT2440 specific + Reduced pyrroloquinoline-quinone ⇌ 2 Fe2+ + 2 H+ + Pyrroloquinoline-quinone + 2 Pyoverdine P putida specific in the periplasm. Ferrypyoverdine  dissociation reduction  Pputida specific, no gene assigned.
- ATP [cytosol] + H2O [cytosol] + Pyoverdine P putida specific [periplasm] → ADP [cytosol] + H+ [cytosol] + Phosphate [cytosol] + Pyoverdine P putida specific [extracellular space]. Pyoverdine export system, encoded by k141_56_16.
- Iron (Fe3+) + Pyoverdine P putida specific ⇌ Ferrypyoverdine P putida KT2440 specific in the extracellular space. Ferripyoverdine complex formation  P putida KT2440 specific, spontaneous (no gene).

Genes: k141_2_1, k141_57_58, k141_82_8, k141_56_16

Subsystem: Iron uptake and metabolism